One subsystem of GCA_040096145.1 (dienerlab/2026_strain_course), a genome-scale metabolic model of an organism or community that the file does not name: 12 reactions and 7 genes.

- Phosphate + Adenosine ⇌ Adenine + Ribose 1-phosphate in the cytosol. Adenosine:phosphate alpha-D-ribosyltransferase (EC 2.4.2.1), encoded by JBBMFH010000029_1_58 or JBBMFH010000037_1_3.
- Phosphate + Deoxyadenosine ⇌ Adenine + deoxyribose-1-phosphate in the cytosol. Deoxyadenosine:orthophosphate ribosyltransferase (EC 2.4.2.1), encoded by JBBMFH010000029_1_58 or JBBMFH010000037_1_3.
- Phosphate + Deoxyguanosine ⇌ Guanine + deoxyribose-1-phosphate in the cytosol. Deoxyguanosine:orthophosphate ribosyltransferase (EC 2.4.2.2, 2.4.2.4), encoded by JBBMFH010000029_1_56 or JBBMFH010000029_1_58 or JBBMFH010000037_1_3.
- Phosphate + Guanosine ⇌ Ribose 1-phosphate + Guanine in the cytosol. guanosine:phosphate alpha-D-ribosyltransferase (EC 2.4.2.1), encoded by JBBMFH010000029_1_58 or JBBMFH010000037_1_3.
- Phosphate + Inosine ⇌ Ribose 1-phosphate + HYXN in the cytosol. inosine:phosphate alpha-D-ribosyltransferase (EC 2.4.2.1), encoded by JBBMFH010000029_1_58 or JBBMFH010000037_1_3.
- Phosphate + Deoxyinosine ⇌ HYXN + deoxyribose-1-phosphate in the cytosol. Deoxyinosine:orthophosphate ribosyltransferase (EC 2.4.2.2, 2.4.2.4), encoded by JBBMFH010000029_1_56 or JBBMFH010000029_1_58 or JBBMFH010000037_1_3.
- Phosphate + Deoxyuridine ⇌ Uracil + deoxyribose-1-phosphate in the cytosol. deoxyuridine:orthophosphate 2-deoxy-D-ribosyltransferase (EC 2.4.2.2, 2.4.2.4), encoded by JBBMFH010000029_1_56 or JBBMFH010000029_1_58 or JBBMFH010000037_1_3.
- Phosphate + Nebularine ⇌ Ribose 1-phosphate + Purine in the cytosol. purine-nucleoside:phosphate ribosyltransferase (EC 2.4.2.1), encoded by JBBMFH010000029_1_58 or JBBMFH010000037_1_3.
- Chorismate → Prephenate in the cytosol. Chorismate pyruvatemutase (EC 5.4.99.5), encoded by JBBMFH010000001_1_310 or JBBMFH010000005_1_10 or JBBMFH010000037_1_12 or JBBMFH010000037_1_7.
- Phosphate + N-Ribosylnicotinamide → H+ + Ribose 1-phosphate + Nicotinamide in the cytosol. N-Ribosylnicotinamide:orthophosphate ribosyltransferase (EC 2.4.2.1), encoded by JBBMFH010000029_1_58 or JBBMFH010000037_1_3.
- Phosphate + Nicotinate D-ribonucleoside → H+ + Ribose 1-phosphate + Niacin in the cytosol. Nicotinate D-ribonucleoside:orthophosphate ribosyltransferase (EC 2.4.2.1), encoded by JBBMFH010000029_1_58 or JBBMFH010000037_1_3.
- Phosphate + Xanthosine → Ribose 1-phosphate + XAN in the cytosol. Xanthosine:orthophosphate ribosyltransferase (EC 2.4.2.1), encoded by JBBMFH010000029_1_58 or JBBMFH010000037_1_3.

Genes: JBBMFH010000029_1_58, JBBMFH010000037_1_3, JBBMFH010000001_1_310, JBBMFH010000005_1_10, JBBMFH010000037_1_12, JBBMFH010000037_1_7, JBBMFH010000029_1_56

Subsystem: salinosporamide A biosynthesis